1460650.0 (lanl/friendlyNets): Ubiquinone and other terpenoid-quinone biosynthesis
Organism: Bacillus sp. JCM 19056
12 reactions and 17 genes.
The model file names no subsystems; reactions are grouped by the subsystem or pathway that their identifiers have in BiGG, VMH, KEGG or MetaCyc, so a group may be only a fragment of its pathway.

reaction | equation | compartment | EC | gene rule | PMID
L-Tyrosine:2-oxoglutarate aminotransferase | 2-Oxoglutarate + L-Tyrosine ⇌ L-Glutamate + p-hydroxyphenylpyruvate | cytosol | 2.6.1.1, 2.6.1.5, 2.6.1.57 | WP_015417125.1 or WP_070082022.1 or WP_102422031.1 or WP_077722874.1 or WP_015417125.1 or WP_176283135.1 or WP_176283111.1 or WP_176283639.1 or WP_176283242.1 or (WP_077722520.1 and WP_077722520.1) or WP_015417125.1 | -
Chorismate hydroxymutase | Chorismate ⇌ Isochorismate | cytosol | 5.4.4.2, 5.4.99.6 | WP_070082298.1 or WP_070082298.1 or WP_077722738.1 or WP_070082298.1 or WP_077722738.1 | -
2-succinyl-5-enolpyruvyl-6-hydroxy-3-cyclohexene-1-carboxylate synthase | 2-Oxoglutarate + H+ + Isochorismate → CO2 + 2-Succinyl-5-enolpyruvyl-6-hydroxy-3-cyclohexene-1-carboxylate | cytosol | 2.2.1.9 | WP_173613123.1 | -
2-succinyl-6-hydroxy-2,4-cyclohexadiene-1-carboxylate synthase | 2-Succinyl-5-enolpyruvyl-6-hydroxy-3-cyclohexene-1-carboxylate → SHCHC + Pyruvate | cytosol | 4.2.99.20 | WP_176283496.1 | -
(1R,6R)-6-hydroxy-2-succinylcyclohexa-2,4-diene-1-carboxylate hydrolyase (2-succinylbenzoate-forming) | SHCHC → H2O + Succinylbenzoate | cytosol | 4.2.1.113 | WP_172614921.1 | -
O-Succinylbenzoate:CoA ligase (AMP-forming) | Succinylbenzoate + ATP + CoA → PPi + AMP + H+ + Succinylbenzoyl-CoA | cytosol | 6.2.1.26 | WP_176283495.1 | -
4-(2-carboxyphenyl)-4-oxobutanoyl-CoA dehydratase (cyclizing) | H+ + Succinylbenzoyl-CoA → 1,4-Dihydroxy-2-naphthoyl-CoA + H2O | cytosol | 4.1.3.36 | WP_003152221.1 | -
chorismate pyruvate-lyase (4-hydroxybenzoate-forming) | Chorismate → 4-Hydroxybenzoate + Pyruvate | cytosol | 4.1.3.40 | - | -
all-trans-octaprenyl-diphosphate:4-hydroxybenzoate 3-octaprenyltransferase | 4-Hydroxybenzoate + Farnesylfarnesylgeraniol → 3-Octaprenyl-4-hydroxybenzoate + PPi + H+ | cytosol | 2.5.1.-, 2.5.1.39 | - | -
rxn03396 | 2-Octaprenyl-6-methoxyphenol + NADPH + O2 → H2O + NADP + H+ + 2-Octaprenyl-6-methoxy-1,4-benzoquinone | cytosol | 1.14.13.- | - | -
rxn03397_c0 | 2-Octaprenyl-6-methoxy-1,4-benzoquinone + S-Adenosyl-L-methionine → 2-Octaprenyl-3-methyl-6-methoxy-1,4-benzoquinone + S-Adenosyl-homocysteine + H+ | cytosol | 2.1.1.201 | WP_003153453.1 | -
2-Octaprenyl-3-methyl-6-methoxy-1,4-benzoquinone ,NADPH2:oxygen oxidoreductase | NADPH + O2 + H+ + 2-Octaprenyl-3-methyl-6-methoxy-1,4-benzoquinone → 2-Octaprenyl-3-methyl-5-hydroxy-6-methoxy-1,4-benzoquinone + H2O + NADP | cytosol | 1.14.13.- | - | -